# Methane metabolism - Erythrobacter sp. BLCC-B19
KEGG pathway erq00680
Organism: Erythrobacter sp. BLCC-B19 (Prokaryotes > Bacteria > Alphaproteobacteria > Erythrobacter)
Genes are placed on KEGG's reference pathway by orthology. The organism may not use every step.
Only part of this genome's gene assignments is listed here.
Class: Metabolism > Energy metabolism

Methane is metabolized principally by methanotrophs and methanogens in the global carbon cycle. Methanotrophs consume methane as the only source of carbon, while methanogens produce methane as a metabolic byproduct. Methylotrophs, which are microorganisms that can obtain energy for growth by oxidizing one-carbon compounds, such as methanol and methane, are situated between methanotrophs and methanogens. Methanogens can obtain energy for growth by converting a limited number of substrates to methane under anaerobic conditions. Three types of methanogenic pathways are known: CO2 to methane, methanol to methane, and acetate to methane. Methanogens use 2-mercaptoethanesulfonate (CoM; coenzyme M) as the terminal methyl carrier in methanogenesis and have four enzymes for CoM biosynthesis. Coenzyme B-Coenzyme M heterodisulfide reductase (Hdr), requiring for the final reaction steps of methanogenic pathway, is divided into two types: cytoplasmic HdrABC in most methanogens and membrane-bound HdrED in Methanosarcina species. In methanotrophs and methyltrophs methane is oxidized to form formaldehyde, which is at the diverging point for further oxidation to CO2 for energy source and assimilation for biosynthesis. There are three pathways that convert formaldehyde to C2 or C3 compounds: serine pathway, ribulose monophosphate pathway, and xylulose monophosphate pathway. The first two pathways are found in prokaryotes and the third is found in yeast. As a special case of methylotrophs, various amines can be used as carbon sources in trimethylamine metabolism.

## Serine biosynthesis, glycerate-3P => serine (module M00020, partly present)
Step 1: 3-Phospho-D-glycerate => 3-Phosphonooxypyruvate. 3-Phospho-D-glycerate + NAD+ <=> 3-Phosphonooxypyruvate + NADH + H+ (R01513, EC 1.1.1.95). Catalysed by D-3-phosphoglycerate dehydrogenase / 2-oxoglutarate reductase: serA (PS060_10515).
Step 2: 3-Phosphonooxypyruvate => O-Phospho-L-serine. Reaction R04173.
Step 3: O-Phospho-L-serine => L-Serine. O-Phospho-L-serine + H2O <=> L-Serine + Orthophosphate (R00582, EC 3.1.3.3). Catalysed by phosphoserine phosphatase: serB (PS060_13410).

## Further reactions
Glycine => L-Serine. 5,10-Methylenetetrahydrofolate + Glycine + H2O <=> Tetrahydrofolate + L-Serine (R00945, EC 2.1.2.1). Catalysed by glycine hydroxymethyltransferase: PS060_13525.
2-Phospho-D-glycerate <=> Phosphoenolpyruvate. 2-Phospho-D-glycerate <=> Phosphoenolpyruvate + H2O (R00658, EC 4.2.1.11). Catalysed by enolase 1/2/3: eno (PS060_13605).
Oxaloacetate => (S)-Malate. (S)-Malate + NAD+ <=> Oxaloacetate + NADH + H+ (R00342, EC 1.1.1.37). Catalysed by malate dehydrogenase: mdh (PS060_12250).
Acetate <=> Acetyl-CoA. ATP + Acetate + CoA <=> AMP + Diphosphate + Acetyl-CoA (R00235, EC 6.2.1.1). Catalysed by acetyl-CoA synthetase: acs (PS060_09870).
(2R)-3-Sulfolactate => 3-Sulfopyruvate. (2R)-3-Sulfolactate + NAD+ <=> 3-Sulfopyruvate + NADH + H+ (R07136, EC 1.1.1.37). Catalysed by malate dehydrogenase: mdh.
Glycerone phosphate <=> D-Fructose 1,6-bisphosphate. D-Fructose 1,6-bisphosphate <=> Glycerone phosphate + D-Glyceraldehyde 3-phosphate (R01068, EC 4.1.2.13). Catalysed by fructose-bisphosphate aldolase, class I: PS060_14795.
D-Fructose 1,6-bisphosphate => D-Fructose 6-phosphate. D-Fructose 1,6-bisphosphate + H2O <=> D-Fructose 6-phosphate + Orthophosphate (R00762, EC 3.1.3.11). Catalysed by fructose-1,6-bisphosphatase II / sedoheptulose-1,7-bisphosphatase: glpX (PS060_04355).
L-Serine => 5,10-Methylenetetrahydromethanopterin. L-Serine + 5,6,7,8-Tetrahydromethanopterin <=> 5,10-Methylenetetrahydromethanopterin + Glycine + H2O (R09099, EC 2.1.2.1). Catalysed by glycine hydroxymethyltransferase: PS060_13525.
2-Phospho-D-glycerate <=> 3-Phospho-D-glycerate (R01518, EC 5.4.2.11). Catalysed by 2,3-bisphosphoglycerate-dependent phosphoglycerate mutase: gpmA (PS060_06090).
